111015.3 (emmamglass/ProbioticsAndWomensHealth): Limonene and pinene degradation
Organism: Actinomyces radicidentis
5 reactions and 6 genes.
The model file names no subsystems; reactions are grouped by the subsystem or pathway that their identifiers have in BiGG, VMH, KEGG or MetaCyc, so a group may be only a fragment of its pathway.
Identifiers like mhey:H2LOC_009330 are KEGG genes, often of other species, which seem to stand in for this genome's matching genes.

1. 4-isopropenyl-7-methyloxepan-2-one lactonohydrolase (rxn14136_c), EC 3.1.1.83
   (4S,7R)-4-Isopropenyl-7-methyl-2-oxo-oxepanone + H2O -> (3S)-6-Hydroxy-3-isopropenyl-heptanoate + H+  (cytosol)
   Genes: mhey:H2LOC_009330 or pla:Plav_1797 or kphy:AOZ06_24390

2. limonene,NADPH:oxygen oxidoreductase (rxn16230_c), EC 1.14.13.107
   (+)-Limonene + NADPH + O2 + H+ -> Limonene oxide + H2O + NADP  (cytosol)
   Genes: sphj:BSL82_10485 or sphm:G432_04655 or psee:FRP1_26290

3. (S)-limonene,NADH:oxygen oxidoreductase (rxn16222_c), EC 1.14.13.107
   Limonene + NADH + O2 + H+ -> (4S)-Limonene-1,2-epoxide + H2O + NAD  (cytosol)
   Genes: sphj:BSL82_10485 or sphm:G432_04655 or psee:FRP1_26290

4. Limonene 1,2-Monooxygenase (rxn04264_c), EC 1.14.13.107
   NADH + O2 + H+ + (+)-Limonene -> H2O + NAD + Limonene oxide  (cytosol)
   Genes: sphj:BSL82_10485 or sphm:G432_04655 or psee:FRP1_26290

5. (S)-limonene,NADPH:oxygen oxidoreductase (rxn16226_c), EC 1.14.13.107
   NADPH + O2 + H+ + Limonene -> H2O + NADP + (4S)-Limonene-1,2-epoxide  (cytosol)
   Genes: sphj:BSL82_10485 or sphm:G432_04655 or psee:FRP1_26290